A KEGG organism pathway
Organism: Variovorax sp. 38R (Prokaryotes > Bacteria > Betaproteobacteria > Variovorax)
Genes are placed on KEGG's reference pathway by orthology. The organism may not use every step.
Only part of this genome's gene assignments is listed here.

Genes
- sbcB (IG196_13985): (GenBank) exodeoxyribonuclease I [K01141; EC 3.1.11.1]
- ligA (IG196_14910): (GenBank) NAD-dependent DNA ligase LigA [K01972; EC 6.5.1.2]
- dnaE (IG196_12740): (GenBank) DNA polymerase III subunit alpha [K02337; EC 2.7.7.7]
- IG196_30730: DNA polymerase III subunit beta [K02338; EC 2.7.7.7]
- IG196_15330: DNA polymerase III subunit chi [K02339; EC 2.7.7.7]
- IG196_01150: DNA polymerase III subunit delta [K02340; EC 2.7.7.7]
- IG196_14350: DNA polymerase III subunit delta' [K02341; EC 2.7.7.7]
- dnaQ (IG196_18075): (GenBank) DNA polymerase III subunit epsilon [K02342; EC 2.7.7.7]
- dnaX (IG196_16505): (GenBank) DNA polymerase III subunit gamma\/tau [K02343; EC 2.7.7.7]
- ssb (IG196_00935): (GenBank) single-stranded DNA-binding protein [K03111]
- mutS (IG196_20570): (GenBank) DNA mismatch repair protein MutS [K03555]
- mutL (IG196_19715): (GenBank) DNA mismatch repair endonuclease MutL [K03572]
- xseA (IG196_13915): (GenBank) exodeoxyribonuclease VII large subunit [K03601; EC 3.1.11.6]
- xseB (IG196_07600): (GenBank) exodeoxyribonuclease VII small subunit [K03602; EC 3.1.11.6]
- IG196_01055: ATP-dependent helicase [K03657; EC 5.6.2.4]
- IG196_07250: UvrD-helicase domain-containing protein [K03657; EC 5.6.2.4]
- recJ (IG196_04825): (GenBank) single-stranded-DNA-specific exonuclease RecJ [K07462; EC 3.1.-.-]

The pathway described above: Mismatch repair - Variovorax sp. 38R
KEGG pathway vav03430
Class: Genetic Information Processing > Replication and repair
